227945.7 (emmamglass/ProbioticsAndWomensHealth): Amino sugar and nucleotide sugar metabolism
Organism: Lactobacillus ultunensis
16 reactions and 15 genes.
The model file names no subsystems; reactions are grouped by the subsystem or pathway that their identifiers have in BiGG, VMH, KEGG or MetaCyc, so a group may be only a fragment of its pathway.
The model names genes by KEGG entries, such as lam:LA2_03670. These are probably homologs, not this organism's own genes.

reaction | equation | compartment | EC | gene rule | PMID
rxn02285_c: UDP-N-acetylmuramate:NADP+ oxidoreductase | UDP-MurNAc + NADP ⇌ UDP-N-acetylglucosamine enolpyruvate + NADPH + H+ | cytosol | 1.1.1.158, 1.3.1.98 | lam:LA2_03670 | -
rxn02284_c: UDP-N-acetylmuramate:NADP+ oxidoreductase | UDP-MurNAc + NAD ⇌ NADH + H+ + UDP-N-acetylglucosamine enolpyruvate | cytosol | 1.1.1.158, 1.3.1.98 | lam:LA2_03670 | -
rxn15746_c: Protein-N(pai)-phosphohistidine:sugar N(pai)-phosphotransferase | N-Acetylmuramate + Protein N-pros-phosphohistidine ⇌ 2-acetamido-3-O-[(1R)-1-carboxylatoethyl]-2-deoxy-6-O-phosphonato-beta-D-glucopyranose + Protein histidine | cytosol | 2.7.1.69 | lhe:lhv_0640 or lke:WANG_1036 | -
rxn15005_c: chitobiose N-acetylglucosaminohydrolase | Chitobiose + H2O ⇌ 2 N-Acetyl-beta-D-glucosamine | cytosol | 3.2.1.52 | rbar:AWN76_000305 | -
rxn15155_c: Atp:N-Acetyl-D-Glucosamine 6-Phosphotransferase | ATP + N-Acetyl-beta-D-glucosamine ⇌ N-Acetyl-D-glucosamine 6-phosphate + ADP + H+ | cytosol | 2.7.1.59 | cgo:Corgl_1762 | -
rxn01484_c: N-Acetyl-D-glucosamine-6-phosphate amidohydrolase | H2O + N-Acetyl-D-glucosamine 6-phosphate ⇌ Acetate + D-Glucosamine phosphate | cytosol | 3.5.1.25 | lam:LA2_00800 | -
rxn32450_c: Phosphoglucosamine Mutase | D-Glucosamine phosphate ⇌ D-Glucosamine1-phosphate | cytosol | 5.4.2.10 | lam:LA2_03705 | -
rxn30020_c: Glucosamine-1-Phosphate N-Acetyltransferase | Acetyl-CoA + D-Glucosamine1-phosphate → CoA + H+ + N-Acetyl-D-glucosamine1-phosphate | cytosol | 2.3.1.157 | lam:LA2_01245 | -
rxn30068_c: Udp-N-Acetylglucosamine Diphosphorylase | N-Acetyl-D-glucosamine1-phosphate + UTP ⇌ PPi + UDP-N-acetylglucosamine | cytosol | 2.7.7.23 | lam:LA2_01245 | -
rxn00297_c: UDP-N-acetyl-D-glucosamine 2-epimerase | UDP-N-acetylglucosamine ⇌ UDP-N-acetyl-D-mannosamine | cytosol | 5.1.3.14 | lam:LA2_03210 | -
rxn00461_c: Phosphoenolpyruvate:Udp-N-Acetyl-D-Glucosamine 1-Carboxyvinyl-Transferase | UDP-N-acetylglucosamine + Phosphoenolpyruvate → UDP-N-acetylglucosamine enolpyruvate + Phosphate | cytosol | 2.5.1.7 | sna:Snas_3182 or lke:WANG_1856 | -
rxn31936_c: Atp:D-Glucosamine 6-Phosphotransferase | GLUM + ATP ⇌ ADP + H+ + D-Glucosamine phosphate | cytosol | 2.7.1.1, 2.7.1.8 | lam:LA2_08465 | -
rxn15061_c: D-Glucosamine-6-Phosphate Aminohydrolase (Ketol Isomerizing) | H2O + D-Glucosamine phosphate ⇌ NH3 + 6-O-phosphonato-beta-D-fructofuranose | cytosol | 3.5.99.6 | lhv:lhe_1903 | -
rxn01506_c: N-Acetyl-D-glucosamine 6-phosphate 2-epimerase | N-Acetyl-D-glucosamine 6-phosphate ⇌ N-Acetylmannosamine 6-phosphate | cytosol | 5.1.3.9 | plp:Ple7327_1752 | -
rxn15146_c: CTP:N-acetylneuraminate cytidylyltransferase | 5-acetamido-3,5-dideoxy-D-glycero-beta-D-galacto-non-2-ulopyranosonate + CTP → CMP-N-acetylneuraminate + PPi + H+ | cytosol | 2.7.7.43 | asi:ASU2_10550 | -
rxn02943_c: Ctp:N-Glycoloylneuraminate Cytidylyltransferase | NeuNGc + CTP → CMP-NeuNGc + PPi + H+ | cytosol | 2.7.7.43 | asi:ASU2_10550 | -